P3_C9 (Mvgnu/glyclact): Carbohydrate Metabolism
Organism: an organism or community that the file does not name
5 reactions and 4 genes.
The model file names no subsystems; reactions are grouped by the subsystem or pathway that their identifiers have in BiGG, VMH, KEGG or MetaCyc, so a group may be only a fragment of its pathway.

1. Arbutin 6-phosphate glucohydrolase
   Arbutin 6-phosphate + H2O -> Beta D glucose 6 phosphate + Hydroquinone  (cytosol)

2. N-acetyl-D-mannosamine kinase
   N-Acetyl-D-mannosamine + ATP -> N-Acetyl-D-mannosamine 6-phosphate + ADP + H+  (cytosol)
   Genes: ANFKBPLA_01623

3. Phosphoglycolate phosphatase
   2-Phosphoglycolate + H2O -> Glycolate + Phosphate  (cytosol)
   Genes: ANFKBPLA_01001

4. Salicylate NADH oxygen oxidoreductase 1-hydroxylating
   2 H+ + NADH + O2 + Salicylate -> Catechol + CO2 + H2O + NAD+  (cytosol)
   Genes: ANFKBPLA_03020

5. Catechol oxygen 2 3-oxidoreductasedecyclizing
   Catechol + O2 -> 2-Hydroxymuconate semialdehyde  (cytosol)
   Genes: ANFKBPLA_03035

Genes: ANFKBPLA_01623, ANFKBPLA_03035, ANFKBPLA_01001, ANFKBPLA_03020